A KEGG organism pathway
Organism: Bacillus zhangzhouensis (Prokaryotes > Bacteria > Bacilli > Bacillus)
The steps and any description are KEGG's general ones. This genome's genes are matched to them by orthology.
Only part of this genome's gene assignments is listed here.

Reactions
* Catechol => 2-Hydroxymuconate semialdehyde. Catechol + Oxygen <=> 2-Hydroxymuconate semialdehyde (R00816, EC 1.13.11.2). Catalysed by catechol 2,3-dioxygenase: NF868_16250.
* 2-Hydroxymuconate <=> gamma-Oxalocrotonate (R03966, EC 5.3.2.6). Catalysed by 4-oxalocrotonate tautomerase: NF868_15730.
* 4-Methylcatechol => 2-Hydroxy-5-methyl-cis,cis-muconic semialdehyde. 4-Methylcatechol + Oxygen <=> 2-Hydroxy-5-methyl-cis,cis-muconic semialdehyde (R05295, EC 1.13.11.2). Catalysed by catechol 2,3-dioxygenase: NF868_16250.
* 2-Hydroxy-5-methyl-cis,cis-muconate <=> 2-Oxo-5-methyl-cis-muconate (R05389, EC 5.3.2.6). Catalysed by 4-oxalocrotonate tautomerase: NF868_15730.
* 2-Carboxy-2,5-dihydro-5-oxofuran-2-acetate => 2-Oxo-2,3-dihydrofuran-5-acetate. 2-Carboxy-2,5-dihydro-5-oxofuran-2-acetate <=> 2-Oxo-2,3-dihydrofuran-5-acetate + CO2 (R03470, EC 4.1.1.44). Catalysed by 4-carboxymuconolactone decarboxylase: NF868_02685.
* 2,3-Dihydroxytoluene => 2-Hydroxy-6-keto-2,4-heptadienoate. 2,3-Dihydroxytoluene + Oxygen <=> 2-Hydroxy-6-keto-2,4-heptadienoate (R04089, EC 1.13.11.2). Catalysed by catechol 2,3-dioxygenase: NF868_16250.
* 3-Vinylcatechol => 2-Hydroxy-6-oxoocta-2,4,7-trienoate. 3-Vinylcatechol + Oxygen <=> 2-Hydroxy-6-oxoocta-2,4,7-trienoate (R05404, EC 1.13.11.2). Catalysed by catechol 2,3-dioxygenase: NF868_16250.
* 1-Hydroxymethylnaphthalene => 1-Naphthaldehyde. 1-Hydroxymethylnaphthalene + NAD+ <=> 1-Naphthaldehyde + NADH + H+ (R06917, EC 1.1.1.1). Catalysed by S-(hydroxymethyl)glutathione dehydrogenase / alcohol dehydrogenase: NF868_01380.
* (2-Naphthyl)methanol => 2-Naphthaldehyde. (2-Naphthyl)methanol + NAD+ <=> 2-Naphthaldehyde + NADH + H+ (R06927, EC 1.1.1.1). Catalysed by S-(hydroxymethyl)glutathione dehydrogenase / alcohol dehydrogenase: NF868_01380.

The pathway described above: Degradation of aromatic compounds - Bacillus zhangzhouensis
KEGG pathway bzh01220
Class: Pathway map
